Riboflavin metabolism - Paenarthrobacter sp. YJN-D
KEGG pathway payn00740
Organism: Paenarthrobacter sp. YJN-D (Prokaryotes > Bacteria > Actinomycetota > Paenarthrobacter)
Genes are placed on KEGG's reference pathway by orthology. The organism may not use every step.
Only part of this genome's gene assignments is listed here.
Class: Metabolism > Metabolism of cofactors and vitamins

[Riboflavin biosynthesis, plants and bacteria, GTP => riboflavin/FMN/FAD (module M00125, partly present)]
1) GTP => 2,5-Diamino-6-(5-phospho-D-ribosylamino)pyrimidin-4(3H)-one. GTP + 4 H2O <=> Formate + 2,5-Diamino-6-(5-phospho-D-ribosylamino)pyrimidin-4(3H)-one + 2 Orthophosphate (R00425, EC 3.5.4.25). Catalysed by GTP cyclohydrolase II: ribA (HMI60_01745).
2) 2,5-Diamino-6-(5-phospho-D-ribosylamino)pyrimidin-4(3H)-one => 5-Amino-6-(5'-phosphoribosylamino)uracil. 2,5-Diamino-6-(5-phospho-D-ribosylamino)pyrimidin-4(3H)-one + H2O <=> 5-Amino-6-(5'-phosphoribosylamino)uracil + Ammonia (R03459, EC 3.5.4.26). Catalysed by diaminohydroxyphosphoribosylaminopyrimidine deaminase / 5-amino-6-(5-phosphoribosylamino)uracil reductase: ribD (HMI60_01730).
3) 5-Amino-6-(5'-phosphoribosylamino)uracil => 5-Amino-6-(5'-phospho-D-ribitylamino)uracil. 5-Amino-6-(5'-phospho-D-ribitylamino)uracil + NADP+ <=> 5-Amino-6-(5'-phosphoribosylamino)uracil + NADPH + H+ (R03458, EC 1.1.1.193). Catalysed by diaminohydroxyphosphoribosylaminopyrimidine deaminase / 5-amino-6-(5-phosphoribosylamino)uracil reductase: ribD.
4) 5-Amino-6-(5'-phospho-D-ribitylamino)uracil => 5-Amino-6-(1-D-ribitylamino)uracil. Reaction R07280.
5) New starting compound: D-Ribulose 5-phosphate => L-3,4-Dihydroxybutan-2-one 4-phosphate. D-Ribulose 5-phosphate <=> L-3,4-Dihydroxybutan-2-one 4-phosphate + Formate (R07281, EC 4.1.99.12). Catalysed by 3,4-dihydroxy 2-butanone 4-phosphate synthase: ribB (HMI60_01740).
6) 5-Amino-6-(1-D-ribitylamino)uracil + L-3,4-Dihydroxybutan-2-one 4-phosphate => 6,7-Dimethyl-8-(D-ribityl)lumazine. 5-Amino-6-(1-D-ribitylamino)uracil + L-3,4-Dihydroxybutan-2-one 4-phosphate <=> 6,7-Dimethyl-8-(D-ribityl)lumazine + 2 H2O + Orthophosphate (R04457, EC 2.5.1.78). Catalysed by 6,7-dimethyl-8-ribityllumazine synthase: HMI60_01750.
7) 6,7-Dimethyl-8-(D-ribityl)lumazine => Riboflavin. 2 6,7-Dimethyl-8-(D-ribityl)lumazine <=> Riboflavin + 5-Amino-6-(1-D-ribitylamino)uracil (R00066, EC 2.5.1.9). Catalysed by riboflavin synthase: HMI60_01735.
8) Riboflavin => FMN. ATP + Riboflavin <=> ADP + FMN (R00549, EC 2.7.1.26). Catalysed by riboflavin kinase / FMN adenylyltransferase: HMI60_11615.
9) FMN => FAD. ATP + FMN <=> Diphosphate + FAD (R00161, EC 2.7.7.2). Catalysed by riboflavin kinase / FMN adenylyltransferase: HMI60_11615.

[Further reactions]
* FMN => Reduced FMN. Reduced FMN + NADP+ <=> FMN + NADPH + H+ (R05706, EC 1.5.1.38). Catalysed by FMN reductase: HMI60_19885.
